A KEGG organism pathway
Organism: Burkholderia pseudomallei MSHR346 (Prokaryotes > Bacteria > Betaproteobacteria > Burkholderia)
Derived from the reference map by orthology, which does not show that the pathway is active here.

Reaction sequence 1
(1) D-Glucose 1-phosphate => dTDP-glucose. dTTP + D-Glucose 1-phosphate <=> Diphosphate + dTDP-glucose (R02328, EC 2.7.7.24). Catalysed by glucose-1-phosphate thymidylyltransferase: rfbA (GBP346_A3283).
(2) dTDP-glucose => dTDP-4-oxo-6-deoxy-D-glucose. dTDP-glucose <=> dTDP-4-oxo-6-deoxy-D-glucose + H2O (R06513, EC 4.2.1.46). Catalysed by dTDP-glucose 4,6-dehydratase: rfbB (GBP346_A3284).
(3) dTDP-4-oxo-6-deoxy-D-glucose <=> dTDP-4-dehydro-beta-L-rhamnose (R06514, EC 5.1.3.13). Catalysed by dTDP-4-dehydrorhamnose 3,5-epimerase: rfbC (GBP346_A3282).
(4) dTDP-4-dehydro-beta-L-rhamnose => dTDP-L-rhamnose. dTDP-L-rhamnose + NADP+ <=> dTDP-4-dehydro-beta-L-rhamnose + NADPH + H+ (R02777, EC 1.1.1.133). Catalysed by dTDP-4-dehydrorhamnose reductase: rfbD (GBP346_A3281).

Further reactions
  D-Glucose 1-phosphate <=> D-Glucose 6-phosphate (R08639, EC 5.4.2.2). Catalysed by phosphomannomutase / phosphoglucomutase: GBP346_A3263.
  1D-myo-Inositol 3-phosphate => myo-Inositol. 1D-myo-Inositol 3-phosphate + H2O <=> myo-Inositol + Orthophosphate (R01187, EC 3.1.3.25). Catalysed by myo-inositol-1(or 4)-monophosphatase: GBP346_A2674.
  myo-Inositol => 2,4,6/3,5-Pentahydroxycyclohexanone. myo-Inositol + NAD+ <=> 2,4,6/3,5-Pentahydroxycyclohexanone + NADH + H+ (R01183, EC 1.1.1.18). Catalysed by myo-inositol 2-dehydrogenase / D-chiro-inositol 1-dehydrogenase: GBP346_A1705, GBP346_A1706.
  D-Glucose => D-Glucose 6-phosphate. ATP + D-Glucose <=> ADP + D-Glucose 6-phosphate (R00299, EC 2.7.1.2). Catalysed by glucokinase: GBP346_A3192.

Compounds on the reference map, across all species
D-Glucose; D-Glucose 6-phosphate; D-Glucose 1-phosphate; myo-Inositol; Streptomycin; dTDP-4-dehydro-beta-L-rhamnose; 2,4,6/3,5-Pentahydroxycyclohexanone; dTDP-glucose; Streptidine 6-phosphate; Streptomycin 6-phosphate; 1-Amino-1-deoxy-scyllo-inositol; Dihydrostreptomycin 6-phosphate; 1-Amino-1-deoxy-scyllo-inositol 4-phosphate; 1-Guanidino-1-deoxy-scyllo-inositol 4-phosphate; 1D-1-Guanidino-3-amino-1,3-dideoxy-scyllo-inositol; dTDP-L-rhamnose; dTDP-L-dihydrostreptose; 1D-myo-Inositol 3-phosphate; 1-Guanidino-1-deoxy-scyllo-inositol; 1D-1-Guanidino-1-deoxy-3-dehydro-scyllo-inositol; O-(1->4)-alpha-L-Dihydrostreptosyl-streptidine 6-phosphate; NDP-N-methyl-L-glucosamine; N1-Amidinostreptamine 6-phosphate; dTDP-4-oxo-6-deoxy-D-glucose

This pathway is Streptomycin biosynthesis - Burkholderia pseudomallei MSHR346.
KEGG pathway bpr00521
Class: Metabolism > Biosynthesis of other secondary metabolites

Streptomycin is an aminocyclitol-aminoglycoside antibiotic produced by Streptomyces griseus. Streptomycin consists of aminocyclitol (streptidine), 6-deoxyhexose (streptose), and N-methyl-L-glucosamine moieties, which are formed by independent biosynthetic pathways. All of the moieties are derived from D-glucose. The streptidine moiety is synthesized via myo-inositol, which is then oxidized at C-1 and transaminated to give scyllo-inosamine. After phosphorylation, the compound is transamidinated by arginine. The same procedure is repeated at the C-3 position. The streptose moiety is made from D-glucose via a dTDP-glucose pathway. The exact biosynthetic route for the N-methyl-L-glucosamine moiety is unknown, though the biosynthetic gene cluster have been proposed.

Modules complete in this genome
  dTDP-L-Rha biosynthesis, Glc-1P => dTDP-L-Rha (M00793)

Related pathways
  Polyketide sugar unit biosynthesis
